Pathway: Caprolactam degradation - Rhodococcus sp. AH-ZY2
KEGG pathway rhoy00930
Organism: Rhodococcus sp. AH-ZY2 (Prokaryotes > Bacteria > Actinomycetota > Rhodococcus)
Derived from the reference map by orthology, which does not show that the pathway is active here.
Class: Metabolism > Xenobiotics biodegradation and metabolism

Reactions
  Adipyl-CoA => 5-Carboxy-2-pentenoyl-CoA. Adipyl-CoA + FAD <=> 5-Carboxy-2-pentenoyl-CoA + FADH2 (R06943, EC 1.3.99.-). Catalysed by acyl-CoA dehydrogenase: QNA09_22285.
  5-Carboxy-2-pentenoyl-CoA => (3S)-3-Hydroxyadipyl-CoA. 5-Carboxy-2-pentenoyl-CoA + H2O <=> (3S)-3-Hydroxyadipyl-CoA (R06942, EC 4.2.1.17). Catalysed by enoyl-CoA hydratase: QNA09_07545, QNA09_14185; 3-hydroxyacyl-CoA dehydrogenase / enoyl-CoA hydratase / 3-hydroxybutyryl-CoA epimerase: QNA09_26295, QNA09_28145, QNA09_29050.
  (3S)-3-Hydroxyadipyl-CoA => 3-Oxoadipyl-CoA. (3S)-3-Hydroxyadipyl-CoA + NAD+ <=> 3-Oxoadipyl-CoA + NADH + H+ (R06941, EC 1.1.1.35). Catalysed by 3-hydroxyacyl-CoA dehydrogenase / enoyl-CoA hydratase / 3-hydroxybutyryl-CoA epimerase: QNA09_26295, QNA09_28145, QNA09_29050.
  Cyclohexane => Cyclohexanol. Cyclohexane + Oxygen + NADH + H+ <=> Cyclohexanol + NAD+ + H2O (R06945, EC 1.14.15.3). Catalysed by alkane 1-monooxygenase: QNA09_18385, QNA09_19775.
